Glycine, serine and threonine metabolism in Enterococcus hirae (strain ATCC 9790 / DSM 20160 / JCM 8729 / LMG 6399 / NBRC 3181 / NCIMB 6459 / NCDO 1258)
Subsystem of Path2Models BMID000000142748, a genome-scale metabolic model of Enterococcus hirae (strain ATCC 9790 / DSM 20160 / JCM 8729 / LMG 6399 / NBRC 3181 / NCIMB 6459 / NCDO 1258). It holds 11 reactions and 14 genes.
The model assigns no subsystems; reactions are grouped by the KEGG pathway of their KEGG reaction, so a group may be only a fragment of its pathway. Arrows are two-way because the pipeline did not curate directions.

- H(+) + NADH(2-) + 3-phospho-hydroxypyruvate <=> 3-phospho-D-glycerate + NAD(+) in the intracellular. 3-Phospho-D-glycerate:NAD+ 2-oxidoreductase (EC 1.1.1.95), encoded by EHR_13915. KEGG R01513.
- 3-phospho-D-glycerate <=> 2-phospho-D-glycerate in the intracellular. 2-Phospho-D-glycerate 2,3-phosphomutase (EC 5.4.2.1, 5.4.2.4), encoded by EHR_01330 or EHR_02895 or EHR_04655 or EHR_10995 or EHR_12695. KEGG R01518.
- H(+) + 3-phospho-D-glycerate + ADP <=> D-glycerate + ATP in the intracellular. ATP:(R)-glycerate 3-phosphotransferase (EC 2.7.1.31), encoded by EHR_01345. KEGG R01514.
- H(+) + NADH(2-) + lipoylprotein <=> dihydrolipoylprotein + NAD(+) in the intracellular. dihydrolipoylprotein:NAD+ oxidoreductase (EC 1.8.1.4), encoded by EHR_12850. KEGG R03815.
- NH4(+) + dihydrolipoylprotein + (6R)-5,10-methylenetetrahydrofolate <=> (6S)-5,6,7,8-tetrahydrofolate + S(8)-aminomethyldihydrolipoylprotein in the intracellular. S-aminomethyldihydrolipoylprotein:(6S)-tetrahydrofolate aminomethyltransferase (ammonia-forming) (EC 2.1.2.10), encoded by EHR_01970. KEGG R04125.
- (6R)-5,10-methylenetetrahydrofolate + H2O + glycine <=> L-serine + (6S)-5,6,7,8-tetrahydrofolate in the intracellular. 5,10-Methylenetetrahydrofolate:glycine hydroxymethyltransferase (EC 2.1.2.1), encoded by EHR_01970. KEGG R00945.
- NH4(+) + pyruvate <=> L-serine in the intracellular. L-serine ammonia-lyase (EC 4.2.1.13, 4.3.1.15, 4.3.1.17, 4.3.1.19), encoded by EHR_02840 or EHR_02845. KEGG R00220.
- L-serine + glyoxylate <=> glycine + 3-hydroxypyruvate in the intracellular. L-Serine:glyoxylate aminotransferase (EC 2.6.1.45), encoded by EHR_01970. KEGG R00588.
- H(+) + CoA + L-2-amino-3-oxobutanoate <=> acetyl-CoA(4-) + glycine in the intracellular. Acetyl-CoA:glycine C-acetyltransferase (EC 2.3.1.29, 2.3.1.37), encoded by EHR_12255. KEGG R00371.
- ATP + L-aspartate(1-) <=> 4-phosphonato-L-aspartic acid(2-) + ADP in the intracellular. ATP:L-aspartate 4-phosphotransferase (EC 2.7.2.4), encoded by EHR_03080. KEGG R00480.
- H(+) + 4-phosphonato-L-aspartic acid(2-) + NADPH <=> L-aspartate 4-semialdehyde + NADP(+) + phosphate in the intracellular. L-Aspartate-4-semialdehyde:NADP+ oxidoreductase (phosphorylating) (EC 1.2.1.11), encoded by EHR_03085. KEGG R02291.

Genes: EHR_01330, EHR_02895, EHR_04655, EHR_10995, EHR_12695, EHR_01345, EHR_13915, EHR_03080, EHR_01970, EHR_12255, EHR_03085, EHR_02840, EHR_02845, EHR_12850